# De Novo Triacylglycerol Biosynthesis TG(14:0/20:1(11Z)/22:5(7Z,10Z,13Z,16Z,19Z)) (SMP0088226, PW089245)

Organism: Rattus norvegicus
Category: Metabolic

## Description
A triglyceride (TG, triacylglycerol, TAG, or triacylglyceride) is an ester derived from glycerol and three fatty acids. Triglycerides are the main constituents of body fat in humans and other animals, as well as vegetable fat. They are also present in the blood to enable the bidirectional transference of adipose fat and blood glucose from the liver, and are a major component of human skin oils (Wikipedia). De novo biosynthesis of triglycerides is also known as the phosphatidic acid pathway, and it is mainly associated with the liver and adipose tissue. All membrane-localized enzymes are coloured dark green in the image. First, dihydroxyacetone phosphate (or glycerone phosphate) from glycolysis is used by the cytosolic enzyme glycerol-3-phosphate dehydrogenase [NAD(+)] to synthesize sn-glycerol 3-phosphate. Second, the mitochondrial outer membrane enzyme glycerol-3-phosphate acyltransferase esterifies an acyl-group to the sn-1 position of sn-glycerol 3-phosphate to form 1-acyl-sn-glycerol 3-phosphate (lysophosphatidic acid or LPA). The next three steps are localized to the endoplasmic reticulum membrane. The enzyme 1-acyl-sn-glycerol-3-phosphate acyltransferase converts LPA into phosphatidic acid (1,2-diacyl-sn-glycerol 3-phosphate) by esterifying an acyl-group to the sn-2 position of the glycerol backbone. Next, magnesium-dependent phosphatidate phosphatase catalyzes the conversion of phosphatidic acid into diacylglycerol. Last, the enzyme diacylglycerol O-acyltransferase synthesizes triacylglycerol from diacylglycerol and a fatty acyl-CoA.

## Reactions and transport
1. NADH + Dihydroxyacetone phosphate + Hydrogen Ion => NAD + Glycerol 3-phosphate; enzyme: Glycerol-3-phosphate dehydrogenase [NAD(+)], cytoplasmic (Gpd1l)
2. Tetradecanoyl-CoA + Glycerol 3-phosphate => Coenzyme A + LPA(14:0/0:0); enzyme: Glycerol-3-phosphate acyltransferase 2, mitochondrial (Gpat2)
3. Transport: LPA(14:0/0:0) [Mitochondrial Outer Membrane] => LPA(14:0/0:0) [Endoplasmic Reticulum Membrane]
4. Gondoyl-CoA + LPA(14:0/0:0) => Coenzyme A + PA(14:0/20:1(11Z)); enzyme: 1-acylglycerol-3-phosphate O-acyltransferase 1
5. Water + PA(14:0/20:1(11Z)) => DG(14:0/20:1(11Z)/0:0) + Phosphate; enzyme: Lipin 2
6. Clupanodonoyl-CoA + DG(14:0/20:1(11Z)/0:0) => Coenzyme A + TG(14:0/20:1(11Z)/22:5(7Z,10Z,13Z,16Z,19Z)); enzyme: Diacylglycerol O-acyltransferase (Dgat1)

## Linked pathways
Glycolysis via Dihydroxyacetone phosphate

## Proteins
Glycerol-3-phosphate dehydrogenase [NAD(+)] (Gpd1l, D3ZAP9); Glycerol-3-phosphate acyltransferase 2, mitochondrial (Gpat2, D3ZI76); 1-acylglycerol-3-phosphate O-acyltransferase 1; Lipin 2; Diacylglycerol O-acyltransferase 1 (Dgat1, Q9ERM3)

## Metabolites
Clupanodonoyl-CoA; Coenzyme A; DG(14:0/20:1(11Z)/0:0); Dihydroxyacetone phosphate; Glycerol 3-phosphate; Gondoyl-CoA; Hydrogen Ion; LPA(14:0/0:0); NAD; NADH; PA(14:0/20:1(11Z)); Phosphate; TG(14:0/20:1(11Z)/22:5(7Z,10Z,13Z,16Z,19Z)); Tetradecanoyl-CoA; Water